One subsystem of KEGGMatrix (TheMEMOLab/SalmonMicrobialGenomeAtlas_SMGA), a genome-scale metabolic model of an organism or community that the file does not name: 21 reactions.
The model file names no subsystems; reactions are grouped by the subsystem or pathway that their identifiers have in BiGG, VMH, KEGG or MetaCyc, so a group may be only a fragment of its pathway.

1. Urea hydro-lyase
   Urea CH4N2O <-> H2O + Cyanamide  (cytosol)

2. Atrazine chlorohydrolase
   H2O + Atrazine <-> Cl- + Hydroxyatrazine  (cytosol)

3. rxn06935
   H2O + Deisopropylatrazine <-> Cl- + Deisopropylhydroxyatrazine  (cytosol)

4. 4-(ethylamino)-2-hydroxy-6-(isopropylamino)-1,3,5-triazine
   H2O + 2-Chloro-4-hydroxy-6-amino-1,3,5-triazine <-> Cl- + Ammelide  (cytosol)

5. N-isopropylammelide isopropylaminohydrolase
   H2O + Ammelide <-> NH3 + Cyanuric acid  (cytosol)

6. N-Isopropylammelide isopropylaminohydrolase
   H2O + N-Isopropylammelide <-> Cyanuric acid + 2-Propanamine  (cytosol)

7. Cyanuric acid amidohydrolase
   2 H2O + Cyanuric acid <-> H2CO3 + Biuret  (cytosol)

8. biuret amidohydrolase
   H2O + Biuret <-> Allophanate + NH3  (cytosol)

9. 2,4-Dihydroxy-6-(N'-ethyl)amino-1,3,5-triazine ethylaminohydrolase
   H2O + 2,4-Dihydroxy-6-(N'-ethyl)amino-1,3,5-triazine <-> Ethylamine + Cyanuric acid  (cytosol)

10. 4-(Ethylamino)-2-hydroxy-6-(isopropylamino)-1,3,5-triazine
   H2O + Hydroxyatrazine <-> Ethylamine + N-Isopropylammelide  (cytosol)

11. rxn04781
   H2O + N-Cyclopropylammelide <-> Cyanuric acid + Cyclopropylamine  (cytosol)

12. rxn04778
   H2O + Ammeline <-> NH3 + Ammelide  (cytosol)

13. Deisopropylhydroxyatrazine aminohydrolase
   H2O + Deisopropylhydroxyatrazine <-> NH3 + 2,4-Dihydroxy-6-(N'-ethyl)amino-1,3,5-triazine  (cytosol)

14. rxn03850
   O2 + 2 Atrazine <-> 2 Acetone + 2 Deisopropylatrazine  (cytosol)

15. rxn03853
   O2 + 2 Deisopropylatrazine <-> 2 Acetaldehyde + 2 Deisopropyldeethylatrazine  (cytosol)

16. rxn03854
   O2 + 2 Deethylatrazine <-> 2 Acetone + 2 Deisopropyldeethylatrazine  (cytosol)

17. rxn03855
   H2O + Deisopropyldeethylatrazine <-> NH3 + 2-Chloro-4-hydroxy-6-amino-1,3,5-triazine  (cytosol)

18. rxn03851
   O2 + 2 Atrazine <-> 2 Acetaldehyde + 2 Deethylatrazine  (cytosol)

19. rxn04777
   H2O + Melamine <-> NH3 + Ammeline  (cytosol)

20. rxn04779
   H2O + Cyromazine <-> NH3 + N-Cyclopropylammeline  (cytosol)

21. rxn04780
   H2O + N-Cyclopropylammeline <-> NH3 + N-Cyclopropylammelide  (cytosol)

Subsystem: Atrazine degradation